One subsystem of MYb174 (Mvgnu/glyclact), a genome-scale metabolic model of an organism or community that the file does not name: 9 reactions and 1 gene.
The model file names no subsystems; reactions are grouped by the subsystem or pathway that their identifiers have in BiGG, VMH, KEGG or MetaCyc, so a group may be only a fragment of its pathway.

reaction | equation | compartment | EC | gene rule | PMID
2 4 dienoyl CoA reductase | 2 trans 4 cis decadienoyl CoA + H+ + Nicotinamide adenine dinucleotide phosphate - reduced => Trans-Dec-2-enoyl-CoA + Nicotinamide adenine dinucleotide phosphate | cytosol | - | ELFHFFJB_02300 | -
3 hydroxyacyl CoA dehydratase  3 hydroxy  11Z  octadecenyl CoA | 3 hydroxy 11Z octadecenyl CoA <=> H2O + Trans cis octadeca 2 11 dienoyl CoA | cytosol | - | - | -
Acyl CoA dehydrogenase  vaccenyl CoA | Flavin adenine dinucleotide oxidized + Vaccenyl coenzyme A <=> Flavin adenine dinucleotide reduced + Trans cis octadeca 2 11 dienoyl CoA | cytosol | - | - | -
Fatty acid CoA ligase  octadecenoate transport via vectoral Co A coupling | ATP [cytosol] + Coenzyme A [cytosol] + H+ [periplasm] + Vaccenic acid [periplasm] => AMP [cytosol] + H+ [cytosol] + Diphosphate [cytosol] + Vaccenyl coenzyme A [cytosol] | several | - | - | -
FAO11 | ATP + 8 Coenzyme A + 6 Flavin adenine dinucleotide oxidized + 7 H2O + Hexadecenoate (n-C16:1) + 7 Nicotinamide adenine dinucleotide => 8 Acetyl-CoA + AMP + 6 Flavin adenine dinucleotide reduced + 7 H+ + 7 Nicotinamide adenine dinucleotide - reduced + Diphosphate | cytosol | - | - | -
Fatty acid oxidation (octadecanoate) | ATP + 9 Coenzyme A + 8 Flavin adenine dinucleotide oxidized + 8 H2O + 8 Nicotinamide adenine dinucleotide + Octadecanoate (n-C18:0) => 9 Acetyl-CoA + AMP + 8 Flavin adenine dinucleotide reduced + 8 H+ + 8 Nicotinamide adenine dinucleotide - reduced + Diphosphate | cytosol | - | - | -
Fatty acid synthase  n C120 | Decanoate (n-C10:0) + 3 H+ + Malonyl CoA + 2 Nicotinamide adenine dinucleotide phosphate - reduced => CO2 + Coenzyme A + Dodecanoate (n-C12:0) + H2O + 2 Nicotinamide adenine dinucleotide phosphate | cytosol | 2.3.1.85 | - | -
3 hydroxyacyl CoA dehydrogenase  3 oxo  11Z  octadecenyl CoA | 3 hydroxy 11Z octadecenyl CoA + Nicotinamide adenine dinucleotide => 3 oxo 11Z octadecenyl CoA + H+ + Nicotinamide adenine dinucleotide - reduced | cytosol | - | - | -
Acetyl CoA C acyltransferase  cis hexadec 9 enoyl CoA | 3 oxo 11Z octadecenyl CoA + Coenzyme A => Acetyl-CoA + Hexadecenoyl-CoA (n-C16:1CoA) | cytosol | - | - | -

Subsystem: Fatty Acid Metabolism